One subsystem of metaCycRxns (SysBioChalmers/RAVEN), a genome-scale metabolic model of an organism or community that the file does not name: 6 reactions.

1. RXNQT-4192
   2 NADPH + 2 H+ + VERY-LONG-CHAIN-FATTY-ACYL-COA => CoA + 2 NADP + Very-Long-Chain-Alcohols

2. RXNQT-4193, EC 2.3.1.75
   Long-Chain-Acyl-CoAs + Very-Long-Chain-Alcohols => CoA + VLC-alcohol-LC-acyl-ester

3. RXN-1022
   -CH3 => S-Secondary-Alcohols

4. RXN-1023
   an oxidized electron carrier + S-Secondary-Alcohols => A(H2) + LONG-CHAIN-KETONE

5. RXN-1021
   NADPH + H+ + VERY-LONG-CHAIN-FATTY-ACYL-COA => CoA + NADP + Very-Long-Chain-Aldehydes

6. RXN-1025, EC 4.1.99.5
   Very-Long-Chain-Aldehydes => CO + Very-Long-Chain-Alkanes

Subsystem: cuticular wax biosynthesis